Cardiolipin Biosynthesis CL(20:4(5Z,8Z,11Z,14Z)/20:3(11Z,14Z,17Z)/16:1(9Z)/16:1(9Z)) (SMP0248798)

Organism: Homo sapiens
Category: Metabolite Pathway / Metabolic

Reactions among these elements
1. Dihydroxyacetone phosphate + NADH => Glycerol 3-phosphate + NAD; catalyst: Glycerol-3-phosphate dehydrogenase [NAD(+)], cytoplasmic (GPD1)
2. Arachidonyl-CoA + Glycerol 3-phosphate => Coenzyme A + LysoPA(20:4(5Z,8Z,11Z,14Z)/0:0); catalyst: Glycerol-3-phosphate acyltransferase (GPAM)

Proteins
Glycerol-3-phosphate dehydrogenase [NAD(+)], cytoplasmic (GPD1, P21695); 1-Acyl-sn-glycerol-3-phosphate acyltransferase epsilon (AGPAT5, Q9NUQ2); Phosphatidate cytidylyltransferase 2 (CDS2, O95674); CDP-diacylglycerol--glycerol-3-phosphate 3-phosphatidyltransferase, mitochondrial (PGS1, Q32NB8); Phosphatidylglycerophosphatase and protein-tyrosine phosphatase 1 (PTPMT1, Q8WUK0); Cardiolipin synthase (CRLS1, Q9UJA2); Glycerol-3-phosphate acyltransferase

Genes in the diagram
GPAM

Metabolites
Arachidonyl-CoA; CDP-DG(16:1(9Z)/16:1(9Z)); Coenzyme A; Cytidine monophosphate; Cytidine triphosphate; Dihydroxyacetone phosphate; Eicosatrienoyl-CoA; Glycerol 3-phosphate; Hydrogen Ion; LysoPA(20:4(5Z,8Z,11Z,14Z)/0:0); NAD; NADH; PG(16:0/16:0); Phosphate; Pyrophosphate; Water

Summary
Cardiolipin (CL) is an important component of the inner mitochondrial membrane where it constitutes about 20% of the total lipid composition. It is essential for the optimal function of numerous enzymes that are involved in mitochondrial energy metabolism (Wikipedia). Cardiolipin biosynthesis occurs mainly in the mitochondria, but there also exists an alternative synthesis route for CDP-diacylglycerol that takes place in the endoplasmic reticulum. This second route may supplement this pathway. All membrane-localized enzymes are coloured dark green in the image. First, dihydroxyacetone phosphate (or glycerone phosphate) from glycolysis is used by the cytosolic enzyme glycerol-3-phosphate dehydrogenase [NAD(+)] to synthesize sn-glycerol 3-phosphate. Second, the mitochondrial outer membrane enzyme glycerol-3-phosphate acyltransferase esterifies an acyl-group to the sn-1 position of sn-glycerol 3-phosphate to form 1-acyl-sn-glycerol 3-phosphate (lysophosphatidic acid or LPA). Third, the enzyme 1-acyl-sn-glycerol-3-phosphate acyltransferase converts LPA into phosphatidic acid (PA or 1,2-diacyl-sn-glycerol 3-phosphate) by esterifying an acyl-group to the sn-2 position of the glycerol backbone. PA is then transferred to the inner mitochondrial membrane to continue cardiolipin synthesis. Fourth, magnesium-dependent phosphatidate cytidylyltransferase catalyzes the conversion of PA into CDP-diacylglycerol. Fifth, CDP-diacylglycerol--glycerol-3-phosphate 3-phosphatidyltransferase synthesizes phosphatidylglycerophosphate (PGP). Sixth, phosphatidylglycerophosphatase and protein-tyrosine phosphatase dephosphorylates PGP to form phosphatidylglycerol (PG). Last, cardiolipin synthase catalyzes the synthesis of cardiolipin by transferring a phosphatidyl group from a second CDP-diacylglycerol to PG. It requires a divalent metal cation cofactor.

References
PMID 16678169, PMID 21173190, PMID 22409430, PMID 18238778, PMID 16460752, PMID 24549054, PMID 7772607, PMID 14702039, PMID 17974005